# Ribosome - Exiguobacterium sp. AT1b
KEGG pathway eat03010
Organism: Exiguobacterium sp. AT1b (Prokaryotes > Bacteria > Bacilli > Exiguobacterium)
Projected from a reference pathway through KEGG orthologs, so not all of it need apply to this organism.
Class: Genetic Information Processing > Translation

[Genes]
* EAT1b_2987: RNA binding S1 domain protein [K02945]
* EAT1b_2942: ribosomal protein S2 [K02967]
* EAT1b_1627: ribosomal protein S3 [K02982]
* EAT1b_0691: ribosomal protein S4 [K02986]
* EAT1b_1616: ribosomal protein S5 [K02988]
* EAT1b_1745: ribosomal protein S6 [K02990]
* EAT1b_1638: ribosomal protein S7 [K02992]
* EAT1b_1619: ribosomal protein S8 [K02994]
* EAT1b_1599: ribosomal protein S9 [K02996]
* EAT1b_1634: ribosomal protein S10 [K02946]
* EAT1b_1607: ribosomal protein S11 [K02948]
* EAT1b_1639: ribosomal protein S12 [K02950]
* EAT1b_1608: ribosomal protein S13 [K02952]
* EAT1b_1620: ribosomal protein S14 [K02954]
* EAT1b_2960: ribosomal protein S15 [K02956]
* EAT1b_2893: ribosomal protein S16 [K02959]
* EAT1b_1624: ribosomal protein S17 [K02961]
* EAT1b_1747: ribosomal protein S18 [K02963]
* EAT1b_1629: ribosomal protein S19 [K02965]
* EAT1b_0625: ribosomal protein S20 [K02968]
* EAT1b_0605: ribosomal protein S21 [K02970]
* EAT1b_1645: ribosomal protein L1 [K02863]
* EAT1b_1630: ribosomal protein L2 [K02886]
* EAT1b_1633: ribosomal protein L3 [K02906]
* EAT1b_1632: ribosomal protein L4/L1e [K02926]
* EAT1b_1621: ribosomal protein L5 [K02931]
* EAT1b_1618: ribosomal protein L6 [K02933]
* EAT1b_1643: ribosomal protein L7/L12 [K02935]
* EAT1b_1749: ribosomal protein L9 [K02939]
* EAT1b_1644: ribosomal protein L10 [K02864]
* EAT1b_1646: ribosomal protein L11 [K02867]
* EAT1b_1600: ribosomal protein L13 [K02871]
* EAT1b_1623: ribosomal protein L14 [K02874]
* EAT1b_1614: ribosomal protein L15 [K02876]
* EAT1b_1626: ribosomal protein L16 [K02878]
* EAT1b_1605: ribosomal protein L17 [K02879]
* EAT1b_1617: ribosomal protein L18 [K02881]
* EAT1b_2896: ribosomal protein L19 [K02884]
* EAT1b_0646: ribosomal protein L20 [K02887]
* EAT1b_2678: ribosomal protein L21 [K02888]
* EAT1b_1628: ribosomal protein L22 [K02890]
* EAT1b_1631: Ribosomal protein L25/L23 [K02892]
* EAT1b_1622: ribosomal protein L24 [K02895]
* EAT1b_0105: ribosomal 5S rRNA E-loop binding protein Ctc/L25/TL5 [K02897]
* EAT1b_2680: ribosomal protein L27 [K02899]
* EAT1b_2876: ribosomal protein L28 [K02902]
* EAT1b_1625: ribosomal protein L29 [K02904]
* EAT1b_1615: ribosomal protein L30 [K02907]
* EAT1b_1341: ribosomal protein L31 [K02909]
* EAT1b_2827: ribosomal protein L32 [K02911]
* EAT1b_0557: ribosomal protein L33 [K02913]
* EAT1b_1649: ribosomal protein L33 [K02913]
* EAT1b_1731: ribosomal protein L34 [K02914]
* EAT1b_0647: ribosomal protein L35 [K02916]
* EAT1b_1609: ribosomal protein L36 [K02919]
* EAT1b_R0019: 16S ribosomal RNA [K01977]
* EAT1b_R0074: 16S ribosomal RNA [K01977]
* EAT1b_R0060: 16S ribosomal RNA [K01977]
* EAT1b_R0022: 16S ribosomal RNA [K01977]
* EAT1b_R0065: 16S ribosomal RNA [K01977]
* EAT1b_R0029: 16S ribosomal RNA [K01977]
* EAT1b_R0042: 16S ribosomal RNA [K01977]
* EAT1b_R0049: 16S ribosomal RNA [K01977]
* EAT1b_R0080: 16S ribosomal RNA [K01977]
* EAT1b_R0061: 23S ribosomal RNA [K01980]
* EAT1b_R0081: 23S ribosomal RNA [K01980]
* EAT1b_R0066: 23S ribosomal RNA [K01980]
* EAT1b_R0075: 23S ribosomal RNA [K01980]
* EAT1b_R0021: 23S ribosomal RNA [K01980]
* EAT1b_R0026: 23S ribosomal RNA [K01980]
* EAT1b_R0048: 23S ribosomal RNA [K01980]
* EAT1b_R0041: 23S ribosomal RNA [K01980]
* EAT1b_R0016: 23S ribosomal RNA [K01980]
* EAT1b_R0015: 5S ribosomal RNA [K01985]
* EAT1b_R0082: 5S ribosomal RNA [K01985]
* EAT1b_R0062: 5S ribosomal RNA [K01985]
* EAT1b_R0020: 5S ribosomal RNA [K01985]
* EAT1b_R0047: 5S ribosomal RNA [K01985]
* EAT1b_R0076: 5S ribosomal RNA [K01985]
* EAT1b_R0040: 5S ribosomal RNA [K01985]
* EAT1b_R0067: 5S ribosomal RNA [K01985]
* EAT1b_R0025: 5S ribosomal RNA [K01985]
